Lysine biosynthesis in Firmicutes bacterium CAG:124
Subsystem of 1263002.0 (lanl/friendlyNets), a genome-scale metabolic model of Firmicutes bacterium CAG:124. It holds 10 reactions and 5 genes.
The model file names no subsystems; reactions are grouped by the subsystem or pathway that their identifiers have in BiGG, VMH, KEGG or MetaCyc, so a group may be only a fragment of its pathway.

1. L-aspartate-4-semialdehyde hydro-lyase [adding pyruvate and cyclizing; (2S,4S)-4-hydroxy-2,3,4,5-tetrahydrodipicolinate-forming] (rxn40037_c0), EC 4.3.3.7
   Pyruvate + L-Aspartate4-semialdehyde <-> (2S,4S)-4-Hydroxy-2,3,4,5-tetrahydrodipicolinate + H2O + H+  (cytosol)
   Genes: CCY41279.1

2. rxn03012 (rxn03012_c0), EC 3.5.99.-
   L-2-Amino-6-oxopimelate -> tetrahydrodipicolinate + H2O + H+  (cytosol)

3. Acetyl-CoA:L-2,3,4,5-tetrahydrodipicolinate N2-acetyltransferase (rxn03030_c0), EC 2.3.1.89
   H2O + Acetyl-CoA + tetrahydrodipicolinate -> CoA + L-2-Acetamido-6-oxopimelate  (cytosol)

4. Acetyl-L,L-diaminopimelate aminotransferase (rxn03086_c0), EC 2.6.1.-
   L-2-Acetamido-6-oxopimelate + L-Glutamate -> N-acetyl-LL-2,6-diaminopimelate + 2-Oxoglutarate  (cytosol)

5. N6-Acetyl-LL-2,6-diaminoheptanedioate amidohydrolase (rxn01972_c0), EC 3.5.1.47
   H2O + N-acetyl-LL-2,6-diaminopimelate -> Acetate + LL-2,6-Diaminopimelate  (cytosol)

6. LL-2,6-Diaminoheptanedioate 2-epimerase (rxn01974_c0), EC 5.1.1.7
   LL-2,6-Diaminopimelate <-> meso-2,6-Diaminopimelate  (cytosol)
   Genes: CCY40396.1

7. UDP-N-acetylmuramoyl-L-alanyl-D-glutamate:(L)-meso-2,6-diaminoheptanedioate gamma-ligase (ADP-forming) (rxn02011_c0), EC 6.3.2.13
   UDP-N-acetylmuramoyl-L-alanyl-D-glutamate + ATP + meso-2,6-Diaminopimelate -> UDP-N-acetylmuramoyl-L-alanyl-D-gamma-glutamyl-meso-2-6-diaminopimelate + ADP + Phosphate + H+  (cytosol)
   Genes: CCY43751.1

8. UDP-N-acetylmuramoyl-L-alanyl-D-glutamyl-meso-2,6-diaminoheptanedioate:D-alanyl-D-alanine ligase(ADP-forming) (rxn03164_c0), EC 6.3.2.10, 6.3.2.15
   ATP + Ala-Ala + UDP-N-acetylmuramoyl-L-alanyl-D-gamma-glutamyl-meso-2-6-diaminopimelate -> ADP + Phosphate + H+ + UDP-N-acetylmuramoyl-L-alanyl-D-glutamyl-6-carboxy-L-lysyl-D-alanyl- D-alanine  (cytosol)
   Genes: CCY43754.1

9. meso-2,6-diaminoheptanedioate carboxy-lyase (L-lysine-forming) (rxn00313_c0), EC 4.1.1.20
   H+ + meso-2,6-Diaminopimelate -> L-Lysine + CO2  (cytosol)
   Genes: CCY43634.1

10. 2,3,4,5-Tetrahydrodipicolinate:NADP+ oxidoreductase (rxn02929_c0), EC 1.3.1.26
   NADPH + H+ + Dihydrodipicolinate -> NADP + tetrahydrodipicolinate  (cytosol)